# Biosynthesis of cofactors - Oryza brachyantha (malo sina) (part 2 of 2)
KEGG pathway obr01240
Organism: Oryza brachyantha (malo sina) (Eukaryotes > Plants > Monocots > Grass family)
Genes are placed on KEGG's reference pathway by orthology. The organism may not use every step.

Glutathione biosynthesis, glutamate => glutathione (module M00118, complete in this genome):
Step 2: gamma-L-Glutamyl-L-cysteine => Glutathione. ATP + gamma-L-Glutamyl-L-cysteine + Glycine <=> ADP + Orthophosphate + Glutathione (R00497, EC 6.3.2.3). Catalysed by glutathione synthase: 102706051, 102710932, 102718696.

Plastoquinone biosynthesis, homogentisate + solanesyl-PP => plastoquinol (module M00933, complete in this genome):
Step 1: Homogentisate + all-trans-Nonaprenyl diphosphate => 2-Methyl-6-solanyl-1,4-benzoquinol. Homogentisate + all-trans-Nonaprenyl diphosphate <=> 2-Methyl-6-solanyl-1,4-benzoquinol + Diphosphate + CO2 (R08782, EC 2.5.1.117). Catalysed by homogentisate solanesyltransferase: 102706213.
Step 2: 2-Methyl-6-solanyl-1,4-benzoquinol => Plastoquinol-9. S-Adenosyl-L-methionine + 2-Methyl-6-solanyl-1,4-benzoquinol <=> S-Adenosyl-L-homocysteine + Plastoquinol-9 (R10709, EC 2.1.1.295). Catalysed by MPBQ/MSBQ methyltransferase: 102717119.

Pimeloyl-ACP biosynthesis, BioC-BioH pathway, malonyl-ACP => pimeloyl-ACP (module M00572, partly present):
Step 1: Malonyl-[acyl-carrier protein] => Malonyl-[acp] methyl ester. Reaction R09543. No gene is listed for this step.
Step 2: Malonyl-[acp] methyl ester => 3-Ketoglutaryl-[acp] methyl ester. Malonyl-[acp] methyl ester + Malonyl-[acyl-carrier protein] <=> 3-Ketoglutaryl-[acp] methyl ester + CO2 + Acyl-carrier protein (R10115, EC 2.3.1.179). Catalysed by 3-oxoacyl-[acyl-carrier-protein] synthase II: 102706574, 102709559, 102710040, 102710482, 102718625.
Step 3: 3-Ketoglutaryl-[acp] methyl ester => 3-Hydroxyglutaryl-[acp] methyl ester. 3-Ketoglutaryl-[acp] methyl ester + NADPH + H+ <=> 3-Hydroxyglutaryl-[acp] methyl ester + NADP+ (R10116, EC 1.1.1.100). Catalysed by 3-oxoacyl-[acyl-carrier protein] reductase: 102706041, 102711151, 102713424, 102721743, 102722232, 121053897, 121055003, 121055036.
Step 4: 3-Hydroxyglutaryl-[acp] methyl ester => Enoylglutaryl-[acp] methyl ester. 3-Hydroxyglutaryl-[acp] methyl ester <=> Enoylglutaryl-[acp] methyl ester + H2O (R10117, EC 4.2.1.59). Catalysed by 3-hydroxyacyl-[acyl-carrier-protein] dehydratase: 102708174, 102719864.
Step 5: Enoylglutaryl-[acp] methyl ester => Glutaryl-[acp] methyl ester. Enoylglutaryl-[acp] methyl ester + NADPH + H+ <=> Glutaryl-[acp] methyl ester + NADP+ (R10118, EC 1.3.1.10). Catalysed by enoyl-[acyl-carrier protein] reductase I: 102700544, 102719321.
Step 6: Glutaryl-[acp] methyl ester => 3-Ketopimeloyl-[acp] methyl ester. Glutaryl-[acp] methyl ester + Malonyl-[acyl-carrier protein] <=> 3-Ketopimeloyl-[acp] methyl ester + CO2 + Acyl-carrier protein (R10119, EC 2.3.1.179). Catalysed by 3-oxoacyl-[acyl-carrier-protein] synthase II: 102706574, 102709559, 102710040, 102710482, 102718625.
Step 7: 3-Ketopimeloyl-[acp] methyl ester => 3-Hydroxypimeloyl-[acp] methyl ester. 3-Ketopimeloyl-[acp] methyl ester + NADPH + H+ <=> 3-Hydroxypimeloyl-[acp] methyl ester + NADP+ (R10120, EC 1.1.1.100). Catalysed by 3-oxoacyl-[acyl-carrier protein] reductase: 102706041, 102711151, 102713424, 102721743, 102722232, 121053897, 121055003, 121055036.
Step 8: 3-Hydroxypimeloyl-[acp] methyl ester => Enoylpimeloyl-[acp] methyl ester. 3-Hydroxypimeloyl-[acp] methyl ester <=> Enoylpimeloyl-[acp] methyl ester + H2O (R10121, EC 4.2.1.59). Catalysed by 3-hydroxyacyl-[acyl-carrier-protein] dehydratase: 102708174, 102719864.
Step 9: Enoylpimeloyl-[acp] methyl ester => Pimeloyl-[acyl-carrier protein] methyl ester. Enoylpimeloyl-[acp] methyl ester + NADPH + H+ <=> Pimeloyl-[acyl-carrier protein] methyl ester + NADP+ (R10122, EC 1.3.1.10). Catalysed by enoyl-[acyl-carrier protein] reductase I: 102700544, 102719321.
Step 10: Pimeloyl-[acyl-carrier protein] methyl ester => Pimeloyl-[acyl-carrier protein]. Reaction R09725. No gene is listed for this step.

Heme biosynthesis, bacteria, glutamyl-tRNA => coproporphyrin III => heme (module M00926, partly present):
Step 1: L-Glutamyl-tRNA(Glu) => (S)-4-Amino-5-oxopentanoate. Reaction R04109 (102708094), as in step 2 of module M00121.
Step 2: (S)-4-Amino-5-oxopentanoate => 5-Aminolevulinate. Reaction R02272 (102701195), as in step 3 of module M00121.
Step 3: 5-Aminolevulinate => Porphobilinogen. Reaction R00036 (102711811), as in step 4 of module M00121.
Step 4: Porphobilinogen => Hydroxymethylbilane. Reaction R00084 (102718990), as in step 5 of module M00121.
Step 5: Hydroxymethylbilane => Uroporphyrinogen III. Reaction R03165 (102708422), as in step 6 of module M00121.
Step 6: Uroporphyrinogen III => Coproporphyrinogen III. Reaction R03197 (102703195, 102713954), as in step 7 of module M00121.
Step 7: Coproporphyrinogen III => Coproporphyrin III. Coproporphyrinogen III + 3 Oxygen <=> Coproporphyrin III + 3 Hydrogen peroxide (R04178, EC 1.3.3.15). Catalysed by protoporphyrinogen/coproporphyrinogen III oxidase: 102717290.
Step 8: Coproporphyrin III => Fe-coproporphyrin III. Fe-coproporphyrin III + 2 H+ <=> Coproporphyrin III + Fe2+ (R11329, EC 4.99.1.9). Catalysed by protoporphyrin/coproporphyrin ferrochelatase: 102701577, 102722769.
Step 9: Fe-coproporphyrin III => Heme. Reaction R11522. No gene is listed for this step.

Siroheme biosynthesis, glutamyl-tRNA => siroheme (module M00846, partly present):
Step 1: L-Glutamyl-tRNA(Glu) => (S)-4-Amino-5-oxopentanoate. Reaction R04109 (102708094), as in step 2 of module M00121.
Step 2: (S)-4-Amino-5-oxopentanoate => 5-Aminolevulinate. Reaction R02272 (102701195), as in step 3 of module M00121.
Step 3: 5-Aminolevulinate => Porphobilinogen. Reaction R00036 (102711811), as in step 4 of module M00121.
Step 4: Porphobilinogen => Hydroxymethylbilane. Reaction R00084 (102718990), as in step 5 of module M00121.
Step 5: Hydroxymethylbilane => Uroporphyrinogen III. Reaction R03165 (102708422), as in step 6 of module M00121.
Step 6: Uroporphyrinogen III => Precorrin 2. 2 S-Adenosyl-L-methionine + Uroporphyrinogen III <=> 2 S-Adenosyl-L-homocysteine + Precorrin 2 (R03194, EC 2.1.1.107). Catalysed by uroporphyrin-III C-methyltransferase: 102720010.
Step 7: Precorrin 2 => Sirohydrochlorin. Reaction R03947. No gene is listed for this step.
Step 8: Sirohydrochlorin => Siroheme. Siroheme + 2 H+ <=> Fe2+ + Sirohydrochlorin (R02864, EC 4.99.1.4). Catalysed by sirohydrochlorin ferrochelatase: 102709053.

Ubiquinone biosynthesis, eukaryotes, 4-hydroxybenzoate + polyprenyl-PP => ubiquinone (module M00128, partly present):
Step 1: 4-Hydroxybenzoate + all-trans-Polyprenyl diphosphate => 4-Hydroxy-3-polyprenylbenzoate. all-trans-Polyprenyl diphosphate + 4-Hydroxybenzoate <=> 4-Hydroxy-3-polyprenylbenzoate + Diphosphate (R05000, EC 2.5.1.39). Catalysed by 4-hydroxybenzoate polyprenyltransferase: 102700586.
Step 2: 4-Hydroxy-3-polyprenylbenzoate => 3,4-Dihydroxy-5-polyprenylbenzoate. 4-Hydroxy-3-polyprenylbenzoate + 2 Reduced [2Fe-2S] ferredoxin + Oxygen + 2 H+ <=> 3,4-Dihydroxy-5-polyprenylbenzoate + 2 Oxidized [2Fe-2S] ferredoxin + H2O (R08770, EC 1.14.15.45). Catalysed by 4-hydroxy-3-polyprenylbenzoate 5-hydroxylase / 2-methoxy-6-polyprenylphenol 4-hydroxylase: 102701072.
Step 3: 3,4-Dihydroxy-5-polyprenylbenzoate => 3-Methoxy-4-hydroxy-5-polyprenylbenzoate. 3,4-Dihydroxy-5-polyprenylbenzoate + S-Adenosyl-L-methionine <=> 3-Methoxy-4-hydroxy-5-polyprenylbenzoate + S-Adenosyl-L-homocysteine (R08771, EC 2.1.1.114). Catalysed by polyprenyldihydroxybenzoate methyltransferase / 3-demethylubiquinol 3-O-methyltransferase: 102706202.
Step 4: 3-Methoxy-4-hydroxy-5-polyprenylbenzoate => 2-Polyprenyl-6-methoxyphenol. 3-Methoxy-4-hydroxy-5-polyprenylbenzoate <=> 2-Polyprenyl-6-methoxyphenol + CO2 (R08772, EC 4.1.1.130). Catalysed by 4-hydroxy-3-methoxy-5-polyprenylbenzoate decarboxylase: 102715297.
Step 5: 2-Polyprenyl-6-methoxyphenol => 2-Methoxy-6-all-trans-polyprenyl-1,4-benzoquinol. 2-Polyprenyl-6-methoxyphenol + 2 Reduced [2Fe-2S] ferredoxin + Oxygen + 2 H+ <=> 2-Methoxy-6-all-trans-polyprenyl-1,4-benzoquinol + 2 Oxidized [2Fe-2S] ferredoxin + H2O (R13426, EC 1.14.15.46). Catalysed by 4-hydroxy-3-polyprenylbenzoate 5-hydroxylase / 2-methoxy-6-polyprenylphenol 4-hydroxylase: 102701072.
Step 6: 2-Methoxy-6-all-trans-polyprenyl-1,4-benzoquinol => 5-Methoxy-2-methyl-3-(all-trans-polyprenyl)benzene-1,4-diol. S-Adenosyl-L-methionine + 2-Methoxy-6-all-trans-polyprenyl-1,4-benzoquinol <=> S-Adenosyl-L-homocysteine + 5-Methoxy-2-methyl-3-(all-trans-polyprenyl)benzene-1,4-diol (R09737, EC 2.1.1.201). Catalysed by 2-methoxy-6-polyprenyl-1,4-benzoquinol methylase: 102709975.
Step 7: 5-Methoxy-2-methyl-3-(all-trans-polyprenyl)benzene-1,4-diol => 2-Polyprenyl-3-methyl-6-methoxy-1,4-benzoquinone. Reaction R13456. No gene is listed for this step.
Step 8: 2-Polyprenyl-3-methyl-6-methoxy-1,4-benzoquinone => 2-Polyprenyl-3-methyl-5-hydroxy-6-methoxy-1,4-benzoquinone. Reaction R13408. No gene is listed for this step.
Step 9: 2-Polyprenyl-3-methyl-5-hydroxy-6-methoxy-1,4-benzoquinone => Ubiquinone. 2-Polyprenyl-3-methyl-5-hydroxy-6-methoxy-1,4-benzoquinone + S-Adenosyl-L-methionine <=> Ubiquinone + S-Adenosyl-L-homocysteine (R08781, EC 2.1.1.64). Catalysed by polyprenyldihydroxybenzoate methyltransferase / 3-demethylubiquinol 3-O-methyltransferase: 102706202.

Ascorbate biosynthesis, animals, glucose-1P => ascorbate (module M00129, partly present):
Step 1: D-Glucose 1-phosphate => UDP-glucose. UTP + D-Glucose 1-phosphate <=> Diphosphate + UDP-glucose (R00289, EC 2.7.7.9). Catalysed by UTP--glucose-1-phosphate uridylyltransferase: 102702411, 102708027.
Step 2: UDP-glucose => UDP-glucuronate. UDP-glucose + H2O + 2 NAD+ <=> UDP-glucuronate + 2 NADH + 2 H+ (R00286, EC 1.1.1.22). Catalysed by UDPglucose 6-dehydrogenase: 102703473, 102707448, 102707729, 102708867, 102723033.
Step 3: UDP-glucuronate => beta-D-Glucuronoside. Reaction R01383. No gene is listed for this step.
Step 4: beta-D-Glucuronoside => D-Glucuronate. Reaction R01478. No gene is listed for this step.
Step 5: D-Glucuronate => L-Gulonate. L-Gulonate + NADP+ <=> D-Glucuronate + NADPH + H+ (R01481, EC 1.1.1.2). Catalysed by alcohol dehydrogenase (NADP+): 102708756, 102709039, 102709607, 102710982, 102722494.
Step 6: L-Gulonate => L-Gulono-1,4-lactone. Reaction R02933. No gene is listed for this step.
Step 7: L-Gulono-1,4-lactone => Ascorbate. L-Gulono-1,4-lactone + Oxygen <=> L-xylo-Hexulonolactone + Hydrogen peroxide (R03184, EC 1.1.3.8). Catalysed by L-gulonolactone oxidase: 102704284, 102714071, 102715368, 102717331, 102718199. Then: Ascorbate <=> L-xylo-Hexulonolactone (R00647). Non-enzymatic. Alternatively: L-Gulono-1,4-lactone + Oxygen <=> Ascorbate + Hydrogen peroxide (R10053, EC 1.1.3.8). Catalysed by L-gulonolactone oxidase: 102704284, 102714071, 102715368, 102717331, 102718199.

Pantothenate biosynthesis, valine/L-aspartate => pantothenate (module M00119, partly present):
Step 1: L-Valine <=> 3-Methyl-2-oxobutanoic acid. L-Valine + 2-Oxoglutarate <=> 3-Methyl-2-oxobutanoic acid + L-Glutamate (R01214, EC 2.6.1.42). Catalysed by branched-chain amino acid aminotransferase: 102706925, 102707583, 102711686, 102712203.
Step 2: 3-Methyl-2-oxobutanoic acid => 2-Dehydropantoate. 5,10-Methylenetetrahydrofolate + 3-Methyl-2-oxobutanoic acid + H2O <=> Tetrahydrofolate + 2-Dehydropantoate (R01226, EC 2.1.2.11). Catalysed by 3-methyl-2-oxobutanoate hydroxymethyltransferase: 102719541, 102719822.
Step 3: 2-Dehydropantoate => (R)-Pantoate. Reaction R02472. No gene is listed for this step.
Step 4: New starting compound: L-Aspartate => beta-Alanine. Reaction R00489. No gene is listed for this step.
Step 5: (R)-Pantoate + beta-Alanine => Pantothenate. ATP + (R)-Pantoate + beta-Alanine <=> AMP + Diphosphate + Pantothenate (R02473, EC 6.3.2.1). Catalysed by pantoate--beta-alanine ligase: 102716668.

C1-unit interconversion, prokaryotes (module M00140, partly present):
Step 1: Tetrahydrofolate => 5,10-Methylenetetrahydrofolate. 5,10-Methylenetetrahydrofolate + Glycine + H2O <=> Tetrahydrofolate + L-Serine (R00945, EC 2.1.2.1). Catalysed by glycine hydroxymethyltransferase: 102701269, 102705780, 102706057, 102708325, 102710738.
Step 2: 5,10-Methylenetetrahydrofolate <=> 5,10-Methenyltetrahydrofolate. Reaction R01220. No gene is listed for this step.
Step 3: 5,10-Methenyltetrahydrofolate <=> 10-Formyltetrahydrofolate. Reaction R01655. No gene is listed for this step.
Step 4: 10-Formyltetrahydrofolate => Tetrahydrofolate. Tetrahydrofolate + Formate + ATP <=> ADP + Orthophosphate + 10-Formyltetrahydrofolate (R00943, EC 6.3.4.3). Catalysed by formate--tetrahydrofolate ligase: 102701856.

Further reactions:
  7,8-Dihydroneopterin => 6-(Hydroxymethyl)-7,8-dihydropterin. 7,8-Dihydroneopterin <=> Glycolaldehyde + 6-(Hydroxymethyl)-7,8-dihydropterin (R03504, EC 4.1.2.25). Catalysed by 7,8-dihydroneopterin aldolase/epimerase/oxygenase: 102717735.
  Dihydropteroate => Dihydrofolate. ATP + Dihydropteroate + L-Glutamate <=> ADP + Orthophosphate + Dihydrofolate (R02237, EC 6.3.2.12, 6.3.2.17). Catalysed by folylpolyglutamate synthase: 102708373, 102710859; dihydrofolate synthase: 102706341.
  Dihydrofolate <=> Tetrahydrofolate. Tetrahydrofolate + NAD+ <=> Dihydrofolate + NADH + H+ (R00936, EC 1.5.1.3). Catalysed by dihydrofolate reductase / thymidylate synthase: 102699594, 102706896.
  Dihydrofolate <=> Tetrahydrofolate. Tetrahydrofolate + NADP+ <=> Dihydrofolate + NADPH + H+ (R00939, EC 1.5.1.3). Catalysed by dihydrofolate reductase / thymidylate synthase: 102699594, 102706896.
  2-Oxo-3-hydroxy-4-phosphobutanoate <=> O-Phospho-4-hydroxy-L-threonine. O-Phospho-4-hydroxy-L-threonine + 2-Oxoglutarate <=> 2-Oxo-3-hydroxy-4-phosphobutanoate + L-Glutamate (R05085, EC 2.6.1.52). Catalysed by phosphoserine aminotransferase: 102715193.
  Pyridoxine phosphate => Pyridoxal phosphate. Pyridoxine phosphate + Oxygen <=> Hydrogen peroxide + Pyridoxal phosphate (R00278, EC 1.4.3.5). Catalysed by pyridoxamine 5'-phosphate oxidase: 102710852.
  L-Glutamine => Carbamoyl phosphate. 2 ATP + L-Glutamine + HCO3- + H2O <=> 2 ADP + Orthophosphate + L-Glutamate + Carbamoyl phosphate (R00575, EC 6.3.5.5). Catalysed by carbamoyl-phosphate synthase large subunit: 102707828; carbamoyl-phosphate synthase small subunit: 102713877.
  Carbamoyl phosphate => N-Carbamoyl-L-aspartate. Carbamoyl phosphate + L-Aspartate <=> Orthophosphate + N-Carbamoyl-L-aspartate (R01397, EC 2.1.3.2). Catalysed by aspartate carbamoyltransferase catalytic subunit: 102704997.
  N-Carbamoyl-L-aspartate => (S)-Dihydroorotate. (S)-Dihydroorotate + H2O <=> N-Carbamoyl-L-aspartate (R01993, EC 3.5.2.3). Catalysed by dihydroorotase: 102710551.
  (S)-Dihydroorotate => Orotate. (S)-Dihydroorotate + Quinone <=> Orotate + Hydroquinone (R01868, EC 1.3.5.2). Catalysed by dihydroorotate dehydrogenase: 102704515.
  Orotate + 5-Phospho-alpha-D-ribose 1-diphosphate => Orotidine 5'-phosphate. Orotidine 5'-phosphate + Diphosphate <=> Orotate + 5-Phospho-alpha-D-ribose 1-diphosphate (R01870, EC 2.4.2.10). Catalysed by uridine monophosphate synthetase: 102701678, 107303477.
  Orotidine 5'-phosphate => UMP. Orotidine 5'-phosphate <=> UMP + CO2 (R00965, EC 4.1.1.23). Catalysed by uridine monophosphate synthetase: 102701678, 107303477.
  3-Aminopropanal => beta-Alanine. 3-Aminopropanal + NAD+ + H2O <=> beta-Alanine + NADH + H+ (R00904, EC 1.2.1.3). Catalysed by aldehyde dehydrogenase (NAD+): 102704156, 102706376, 102709054, 102711774, 102712051, 102712119, 102718507.
  8-Amino-7-(carboxyamino)nonanoate => Dethiobiotin. 8-Amino-7-(carboxyamino)nonanoate + ATP <=> Dethiobiotin + ADP + Orthophosphate (R12934, EC 6.3.3.3). Catalysed by bifunctional dethiobiotin synthetase / spermidine---8-amino-7-oxononanoate transaminase: 102716523.
  D-Ribose 5-phosphate + D-Glyceraldehyde 3-phosphate + L-Glutamine => Pyridoxal phosphate. D-Ribose 5-phosphate + D-Glyceraldehyde 3-phosphate + L-Glutamine <=> Pyridoxal phosphate + L-Glutamate + 3 H2O + Orthophosphate (R10089, EC 4.3.3.6). Catalysed by pyridoxal 5'-phosphate synthase pdxS subunit: 102704916, 102709325, 102709946, 102710219, 121054887; pyridoxal 5'-phosphate synthase pdxT subunit: 102719359.
  7,8-Dihydroneopterin 3'-triphosphate => 7,8-Dihydroneopterin. 7,8-Dihydroneopterin 3'-triphosphate + 3 H2O <=> 7,8-Dihydroneopterin + 3 Orthophosphate (R04620, EC 3.1.3.1). Catalysed by alkaline phosphatase D: 102712963.
  Chorismate => 4-Amino-4-deoxychorismate. Chorismate + L-Glutamine <=> 4-Amino-4-deoxychorismate + L-Glutamate (R01716, EC 2.6.1.85). Catalysed by para-aminobenzoate synthetase: 102703505.
  4-Amino-4-deoxychorismate => 4-Aminobenzoate. 4-Amino-4-deoxychorismate <=> 4-Aminobenzoate + Pyruvate (R05553, EC 4.1.3.38). Catalysed by 4-amino-4-deoxychorismate lyase: 102710443, 102714740, 102720767.
  Phylloquinone => Phylloquinol. Phylloquinone + NADH + H+ <=> Phylloquinol + NAD+ (R03816, EC 1.6.5.2). Catalysed by NAD(P)H dehydrogenase (quinone): 102700476, 102707888, 102717832, 102718456, 121053970.
  Heme => Heme O. Heme + H2O + trans,trans-Farnesyl diphosphate <=> Heme O + Diphosphate (R07411, EC 2.5.1.141). Catalysed by heme o synthase: 102721402.
  Heme O => Heme A. Heme O + H2O + 2 Acceptor <=> Heme A + 2 Reduced acceptor (R07412, EC 1.17.99.9). Catalysed by heme a synthase: 102722695.
  GTP => 7,8-Dihydroneopterin 3'-triphosphate. GTP + H2O <=> 7,8-Dihydroneopterin 3'-triphosphate + Formate (R00424, EC 3.5.4.16). Catalysed by GTP cyclohydrolase IA: 102719953.
  4-Methyl-5-(2-phosphooxyethyl)thiazole + 4-Amino-5-hydroxymethyl-2-methylpyrimidine diphosphate => Thiamin monophosphate. 4-Amino-5-hydroxymethyl-2-methylpyrimidine diphosphate + 4-Methyl-5-(2-phosphooxyethyl)thiazole <=> Diphosphate + Thiamin monophosphate (R03223, EC 2.5.1.3). Catalysed by hydroxymethylpyrimidine kinase / phosphomethylpyrimidine kinase / thiamine-phosphate diphosphorylase: 102701683.
  Menaquinone => Menaquinol. Menaquinone + H+ + NADH <=> Menaquinol + NAD+ (R02964, EC 1.6.5.2). Catalysed by NAD(P)H dehydrogenase (quinone): 102700476, 102707888, 102717832, 102718456, 121053970.
  NAD+ => NADP+. ATP + NAD+ <=> ADP + NADP+ (R00104, EC 2.7.1.23). Catalysed by NAD+ kinase: 102701636, 102712880, 102713406, 102716440.
  Dihydrofolate <=> Folate. Dihydrofolate + NAD+ <=> Folate + NADH + H+ (R02235, EC 1.5.1.3). Catalysed by dihydrofolate reductase / thymidylate synthase: 102699594, 102706896.
  Folate => Tetrahydrofolate. Tetrahydrofolate + 2 NAD+ <=> Folate + 2 NADH + 2 H+ (R00937, EC 1.5.1.3). Catalysed by dihydrofolate reductase / thymidylate synthase: 102699594, 102706896.
  Tetrahydrofolate <=> THF-L-glutamate. ATP + Tetrahydrofolate + L-Glutamate <=> ADP + Orthophosphate + THF-L-glutamate (R00942, EC 6.3.2.17). Catalysed by folylpolyglutamate synthase: 102708373, 102710859.
  Folate => Tetrahydrofolate. Tetrahydrofolate + 2 NADP+ <=> Folate + 2 NADPH + 2 H+ (R00940, EC 1.5.1.3). Catalysed by dihydrofolate reductase / thymidylate synthase: 102699594, 102706896.
  Dihydrofolate <=> Folate. Dihydrofolate + NADP+ <=> Folate + NADPH + H+ (R02236, EC 1.5.1.3). Catalysed by dihydrofolate reductase / thymidylate synthase: 102699594, 102706896.
  UDP-glucuronate <=> UDP-D-galacturonate (R01385, EC 5.1.3.6). Catalysed by UDP-glucuronate 4-epimerase: 102701001, 102705099, 102720403, 102720866, 102721106, 107303961.
  4-Amino-5-hydroxymethyl-2-methylpyrimidine => 4-Amino-2-methyl-5-(phosphooxymethyl)pyrimidine. ATP + 4-Amino-5-hydroxymethyl-2-methylpyrimidine <=> ADP + 4-Amino-2-methyl-5-(phosphooxymethyl)pyrimidine (R03471, EC 2.7.1.49). Catalysed by hydroxymethylpyrimidine kinase / phosphomethylpyrimidine kinase / thiamine-phosphate diphosphorylase: 102701683.
  5-(2-Hydroxyethyl)-4-methylthiazole => 4-Methyl-5-(2-phosphooxyethyl)thiazole. ATP + 5-(2-Hydroxyethyl)-4-methylthiazole <=> ADP + 4-Methyl-5-(2-phosphooxyethyl)thiazole (R04448, EC 2.7.1.50). Catalysed by hydroxyethylthiazole kinase: 102702431.
  Enzyme N6-(dihydrolipoyl)lysine <=> Enzyme N6-(lipoyl)lysine. Enzyme N6-(dihydrolipoyl)lysine + NAD+ <=> Enzyme N6-(lipoyl)lysine + NADH + H+ (R07618, EC 1.8.1.4). Catalysed by dihydrolipoyl dehydrogenase: 102707264, 102708656, 102712318.
  Pyridoxal <=> Pyridoxal phosphate. Pyridoxal phosphate + H2O <=> Pyridoxal + Orthophosphate (R00173, EC 3.1.3.74). Catalysed by pyridoxal phosphate phosphatase PHOSPHO2: 102701047, 102722272.
  Pyridoxal <=> Pyridoxal phosphate. ATP + Pyridoxal <=> ADP + Pyridoxal phosphate (R00174, EC 2.7.1.35). Catalysed by pyridoxine kinase: 102705973.
  L-Methionine => S-Adenosyl-L-methionine. Orthophosphate + Diphosphate + S-Adenosyl-L-methionine <=> ATP + L-Methionine + H2O (R00177, EC 2.5.1.6). Catalysed by S-adenosylmethionine synthetase: 102706694, 102709077, 102713783.
  Nicotinamide => Nicotinate. Nicotinamide + H2O <=> Nicotinate + Ammonia (R01268, EC 3.5.1.19). Catalysed by nicotinamidase: 102702916.
  Nicotinate => Nicotinate D-ribonucleotide. Nicotinate D-ribonucleotide + Diphosphate + ADP + Orthophosphate <=> Nicotinate + 5-Phospho-alpha-D-ribose 1-diphosphate + ATP + H2O + H+ (R01724, EC 6.3.4.21). Catalysed by nicotinate phosphoribosyltransferase: 102704876, 102717983.
  Pyridoxine <=> Pyridoxine phosphate. ATP + Pyridoxine <=> ADP + Pyridoxine phosphate (R01909, EC 2.7.1.35). Catalysed by pyridoxine kinase: 102705973.
  Pyridoxine <=> Pyridoxine phosphate. Pyridoxine + Orthophosphate <=> Pyridoxine phosphate + H2O (R01911, EC 3.1.3.74). Catalysed by pyridoxal phosphate phosphatase PHOSPHO2: 102701047, 102722272.
  3-(4-Hydroxyphenyl)pyruvate => Homogentisate. 3-(4-Hydroxyphenyl)pyruvate + Oxygen <=> Homogentisate + CO2 (R02521, EC 1.13.11.27). Catalysed by 4-hydroxyphenylpyruvate dioxygenase: 102717871.
  L-Cysteine => [Enzyme]-S-sulfanylcysteine. [Enzyme]-cysteine + L-Cysteine <=> [Enzyme]-S-sulfanylcysteine + L-Alanine (R07460, EC 2.8.1.7). Catalysed by cysteine desulfurase: 102718866.
  THF-polyglutamate <=> THF-polyglutamate. ATP + THF-polyglutamate(n) + L-Glutamate <=> ADP + Orthophosphate + THF-polyglutamate(n+1) (R04241, EC 6.3.2.17). Catalysed by folylpolyglutamate synthase: 102708373, 102710859.
  THF-polyglutamate => Tetrahydrofolate. THF-polyglutamate + (n-1) H2O <=> Tetrahydrofolate + (n-1) L-Glutamate (R04242, EC 3.4.19.9). Catalysed by gamma-glutamyl hydrolase: 102700528.

Modules complete in this genome:
  Tocopherol/tocotorienol biosynthesis, homogentisate + phytyl/geranylgeranyl-PP => tocopherol/tocotorienol (M00112)
  Riboflavin biosynthesis, plants and bacteria, GTP => riboflavin/FMN/FAD (M00125)
  Adenine ribonucleotide biosynthesis, IMP => ADP,ATP (M00049)
  Pyrimidine ribonucleotide biosynthesis, UMP => UDP/UTP,CDP/CTP (M00052)
  Ascorbate biosynthesis, plants, fructose-6P => ascorbate (M00114)
  NAD biosynthesis, aspartate => quinolinate => NAD (M00115)
  Glutathione biosynthesis, glutamate => glutathione (M00118)
  Coenzyme A biosynthesis, pantothenate => CoA (M00120)
  Heme biosynthesis, plants and bacteria, glutamate => heme (M00121)
  Biotin biosynthesis, pimeloyl-ACP/CoA => biotin (M00123)
  Lipoic acid biosynthesis, plants and bacteria, octanoyl-ACP => dihydrolipoyl-E2/H (M00881)
  Lipoic acid biosynthesis, eukaryotes, octanoyl-ACP => dihydrolipoyl-H (M00882)
  Molybdenum cofactor biosynthesis, GTP => molybdenum cofactor (M00880)
  Phylloquinone biosynthesis, chorismate (+ phytyl-PP) => phylloquinol (M00932)
  Plastoquinone biosynthesis, homogentisate + solanesyl-PP => plastoquinol (M00933)
  Pyridoxal phosphate biosynthesis, R5P + glyceraldehyde-3P + glutamine => pyridoxal-P (M00916)
  Thiamine biosynthesis, plants, AIR (+ NAD+) => TMP/thiamine/TPP (M00897)
